Carbon metabolism - Collimonas arenae
KEGG pathway care01200
Organism: Collimonas arenae (Prokaryotes > Bacteria > Betaproteobacteria > Collimonas)
Derived from the reference map by orthology, which does not show that the pathway is active here.
Class: Pathway map

[Pentose phosphate pathway (Pentose phosphate cycle) (module M00004, complete in this genome)]
1. beta-D-Glucose 6-phosphate => D-Glucono-1,5-lactone 6-phosphate. beta-D-Glucose 6-phosphate + NADP+ <=> D-Glucono-1,5-lactone 6-phosphate + NADPH + H+ (R02736, EC 1.1.1.363, 1.1.1.49). Catalysed by glucose-6-phosphate 1-dehydrogenase: LT85_3315, LT85_3323. Alternatively: beta-D-Glucose 6-phosphate + NAD+ <=> D-Glucono-1,5-lactone 6-phosphate + NADH + H+ (R10907, EC 1.1.1.363). Catalysed by glucose-6-phosphate 1-dehydrogenase: LT85_3315, LT85_3323.
2. D-Glucono-1,5-lactone 6-phosphate => 6-Phospho-D-gluconate. D-Glucono-1,5-lactone 6-phosphate + H2O <=> 6-Phospho-D-gluconate (R02035, EC 3.1.1.31). Catalysed by 6-phosphogluconolactonase: LT85_0232, LT85_1063.
3. 6-Phospho-D-gluconate => D-Ribulose 5-phosphate. 6-Phospho-D-gluconate + NADP+ <=> D-Ribulose 5-phosphate + CO2 + NADPH + H+ (R01528, EC 1.1.1.44). Catalysed by 6-phosphogluconate dehydrogenase: LT85_3004. Alternatively: 6-Phospho-D-gluconate + NAD+ <=> D-Ribulose 5-phosphate + CO2 + NADH + H+ (R10221, EC 1.1.1.343). Catalysed by 6-phosphogluconate dehydrogenase: LT85_3004.
4. D-Ribulose 5-phosphate <=> D-Xylulose 5-phosphate (R01529, EC 5.1.3.1). Catalysed by ribulose-phosphate 3-epimerase: LT85_0774.
5. From the product of step 3: D-Ribulose 5-phosphate <=> D-Ribose 5-phosphate. D-Ribose 5-phosphate <=> D-Ribulose 5-phosphate (R01056, EC 5.3.1.6). Catalysed by ribose 5-phosphate isomerase A: LT85_3465.
6. D-Ribose 5-phosphate + D-Xylulose 5-phosphate <=> Sedoheptulose 7-phosphate + D-Glyceraldehyde 3-phosphate. Sedoheptulose 7-phosphate + D-Glyceraldehyde 3-phosphate <=> D-Ribose 5-phosphate + D-Xylulose 5-phosphate (R01641, EC 2.2.1.1). Catalysed by transketolase: LT85_1246.
7. Sedoheptulose 7-phosphate + D-Glyceraldehyde 3-phosphate <=> D-Erythrose 4-phosphate + D-Fructose 6-phosphate (R08575, EC 2.2.1.2). Catalysed by transaldolase: LT85_1631, LT85_3328.
8. D-Erythrose 4-phosphate + D-Xylulose 5-phosphate <=> D-Fructose 6-phosphate + D-Glyceraldehyde 3-phosphate. D-Fructose 6-phosphate + D-Glyceraldehyde 3-phosphate <=> D-Erythrose 4-phosphate + D-Xylulose 5-phosphate (R01067, EC 2.2.1.1). Catalysed by transketolase: LT85_1246.
9. D-Fructose 6-phosphate <=> alpha-D-Glucose 6-phosphate. alpha-D-Glucose 6-phosphate <=> D-Fructose 6-phosphate (R13199, EC 5.3.1.9). Catalysed by glucose-6-phosphate isomerase: LT85_3314.
10. alpha-D-Glucose 6-phosphate <=> beta-D-Glucose 6-phosphate (R02739, EC 5.3.1.9). Catalysed by glucose-6-phosphate isomerase: LT85_3314.

[Glycolysis (Embden-Meyerhof pathway), glucose => pyruvate (module M00001, complete in this genome)]
1. alpha-D-Glucose => alpha-D-Glucose 6-phosphate. ATP + alpha-D-Glucose <=> ADP + alpha-D-Glucose 6-phosphate (R01786, EC 2.7.1.2). Catalysed by glucokinase: LT85_3322.
2. alpha-D-Glucose 6-phosphate <=> D-Fructose 6-phosphate. Reaction R13199 (LT85_3314), as in step 9 of module M00004.
3. D-Fructose 6-phosphate => D-Fructose 1,6-bisphosphate. ATP + D-Fructose 6-phosphate <=> ADP + D-Fructose 1,6-bisphosphate (R00756, EC 2.7.1.11). Catalysed by ATP-dependent phosphofructokinase / diphosphate-dependent phosphofructokinase: LT85_2038.
4. D-Fructose 1,6-bisphosphate <=> Glycerone phosphate + D-Glyceraldehyde 3-phosphate (R01068, EC 4.1.2.13). Catalysed by fructose-bisphosphate aldolase, class I: LT85_2037; fructose-bisphosphate aldolase, class II: LT85_4331.
5. Glycerone phosphate <=> D-Glyceraldehyde 3-phosphate. D-Glyceraldehyde 3-phosphate <=> Glycerone phosphate (R01015, EC 5.3.1.1). Catalysed by triosephosphate isomerase (TIM): LT85_3150.
6. D-Glyceraldehyde 3-phosphate <=> 3-Phospho-D-glyceroyl phosphate. D-Glyceraldehyde 3-phosphate + Orthophosphate + NAD+ <=> 3-Phospho-D-glyceroyl phosphate + NADH + H+ (R01061, EC 1.2.1.12). Catalysed by glyceraldehyde 3-phosphate dehydrogenase (phosphorylating): LT85_1248.
7. 3-Phospho-D-glyceroyl phosphate <=> 3-Phospho-D-glycerate. ATP + 3-Phospho-D-glycerate <=> ADP + 3-Phospho-D-glyceroyl phosphate (R01512, EC 2.7.2.3). Catalysed by phosphoglycerate kinase: LT85_4333.
8. 3-Phospho-D-glycerate <=> 2-Phospho-D-glycerate. 2-Phospho-D-glycerate <=> 3-Phospho-D-glycerate (R01518, EC 5.4.2.11). Catalysed by 2,3-bisphosphoglycerate-dependent phosphoglycerate mutase: LT85_4618; 2,3-bisphosphoglycerate-dependent phosphoglycerate mutase: LT85_4507.
9. 2-Phospho-D-glycerate <=> Phosphoenolpyruvate. 2-Phospho-D-glycerate <=> Phosphoenolpyruvate + H2O (R00658, EC 4.2.1.11). Catalysed by enolase 1/2/3: LT85_3516.
10. Phosphoenolpyruvate => Pyruvate. ATP + Pyruvate <=> ADP + Phosphoenolpyruvate (R00200, EC 2.7.1.40). Catalysed by pyruvate kinase: LT85_3978, LT85_4332.

[Citrate cycle (TCA cycle, Krebs cycle) (module M00009, complete in this genome)]
1. Acetyl-CoA + Oxaloacetate <=> Citrate. Citrate + CoA <=> Acetyl-CoA + H2O + Oxaloacetate (R00351, EC 2.3.3.1, 2.3.3.5). Catalysed by citrate synthase: LT85_2896, LT85_3106, LT85_3593; 2-methylcitrate synthase: LT85_3288.
2. Citrate => Isocitrate. Citrate <=> cis-Aconitate + H2O (R01325, EC 4.2.1.3). Catalysed by aconitate hydratase: LT85_2906. Then: Isocitrate <=> cis-Aconitate + H2O (R01900, EC 4.2.1.3). Catalysed by aconitate hydratase: LT85_2906. Alternatively: Citrate <=> Isocitrate (R01324, EC 4.2.1.3). Catalysed by aconitate hydratase: LT85_2906.
3. Isocitrate => 2-Oxoglutarate. Isocitrate + NADP+ <=> Oxalosuccinate + NADPH + H+ (R01899, EC 1.1.1.42). Catalysed by isocitrate dehydrogenase: LT85_1229, LT85_1716. Then: Oxalosuccinate <=> 2-Oxoglutarate + CO2 (R00268, EC 1.1.1.42). Catalysed by isocitrate dehydrogenase: LT85_1229, LT85_1716. Alternatively: Isocitrate + NADP+ <=> 2-Oxoglutarate + CO2 + NADPH + H+ (R00267, EC 1.1.1.42). Catalysed by isocitrate dehydrogenase: LT85_1229, LT85_1716.
4. 2-Oxoglutarate + Enzyme N6-(lipoyl)lysine => [Dihydrolipoyllysine-residue succinyltransferase] S-succinyldihydrolipoyllysine. 2-Oxoglutarate + Thiamin diphosphate <=> 3-Carboxy-1-hydroxypropyl-ThPP + CO2 (R00621, EC 1.2.4.2). Catalysed by 2-oxoglutarate dehydrogenase E1 component: LT85_2895. Then: 3-Carboxy-1-hydroxypropyl-ThPP + Enzyme N6-(lipoyl)lysine <=> [Dihydrolipoyllysine-residue succinyltransferase] S-succinyldihydrolipoyllysine + Thiamin diphosphate (R03316, EC 1.2.4.2). Catalysed by 2-oxoglutarate dehydrogenase E1 component: LT85_2895. Alternatively: 2-Oxoglutarate + Enzyme N6-(lipoyl)lysine <=> [Dihydrolipoyllysine-residue succinyltransferase] S-succinyldihydrolipoyllysine + CO2 (R01700, EC 1.2.4.2). Catalysed by 2-oxoglutarate dehydrogenase E1 component: LT85_2895.
5. [Dihydrolipoyllysine-residue succinyltransferase] S-succinyldihydrolipoyllysine => Succinyl-CoA + Enzyme N6-(dihydrolipoyl)lysine. Succinyl-CoA + Enzyme N6-(dihydrolipoyl)lysine <=> CoA + [Dihydrolipoyllysine-residue succinyltransferase] S-succinyldihydrolipoyllysine (R02570, EC 2.3.1.61). Catalysed by 2-oxoglutarate dehydrogenase E2 component (dihydrolipoamide succinyltransferase): LT85_2894.
6. Enzyme N6-(dihydrolipoyl)lysine => Enzyme N6-(lipoyl)lysine. Enzyme N6-(dihydrolipoyl)lysine + NAD+ <=> Enzyme N6-(lipoyl)lysine + NADH + H+ (R07618, EC 1.8.1.4). Catalysed by dihydrolipoyl dehydrogenase: LT85_2893, LT85_4069.
7. Succinyl-CoA <=> Succinate. ATP + Succinate + CoA <=> ADP + Orthophosphate + Succinyl-CoA (R00405, EC 6.2.1.5). Catalysed by succinyl-CoA synthetase alpha subunit: LT85_4346; succinyl-CoA synthetase beta subunit: LT85_4347.
8. Succinate <=> Fumarate. Quinone + Succinate <=> Hydroquinone + Fumarate (R02164, EC 1.3.5.1). Catalysed by succinate dehydrogenase flavoprotein subunit: LT85_2899; succinate dehydrogenase iron-sulfur subunit: LT85_2898; succinate dehydrogenase cytochrome b subunit: LT85_2901; succinate dehydrogenase membrane anchor subunit: LT85_2900.
9. Fumarate <=> (S)-Malate. (S)-Malate <=> Fumarate + H2O (R01082, EC 4.2.1.2). Catalysed by fumarate hydratase, class I: LT85_3866; fumarate hydratase, class II: LT85_3630.
10. (S)-Malate <=> Oxaloacetate. (S)-Malate + NAD+ <=> Oxaloacetate + NADH + H+ (R00342, EC 1.1.1.37). Catalysed by malate dehydrogenase: LT85_2903.

[Methylcitrate cycle (module M00982, complete in this genome)]
1. Oxaloacetate + Propanoyl-CoA <=> 2-Methylcitrate. 2-Methylcitrate + CoA <=> Propanoyl-CoA + Oxaloacetate + H2O (R00931, EC 2.3.3.5). Catalysed by 2-methylcitrate synthase: LT85_3288.
2. 2-Methylcitrate => 2-Methyl-trans-aconitate. 2-Methylcitrate <=> 2-Methyl-trans-aconitate + H2O (R11263, EC 4.2.1.117). Catalysed by 2-methylcitrate dehydratase (2-methyl-trans-aconitate forming): LT85_3287.
3. 2-Methyl-trans-aconitate <=> (Z)-But-2-ene-1,2,3-tricarboxylate (R11264, EC 5.3.3.-). Catalysed by 2-methylaconitate isomerase: LT85_3286.
  Alternative to steps 2-3: 2-Methylcitrate => (Z)-But-2-ene-1,2,3-tricarboxylate. 2-Methylcitrate <=> (Z)-But-2-ene-1,2,3-tricarboxylate + H2O (R04424, EC 4.2.1.79). Catalysed by 2-methylcitrate dehydratase: LT85_4049.
4. (Z)-But-2-ene-1,2,3-tricarboxylate <=> (2S,3R)-3-Hydroxybutane-1,2,3-tricarboxylate. (2S,3R)-3-Hydroxybutane-1,2,3-tricarboxylate <=> (Z)-But-2-ene-1,2,3-tricarboxylate + H2O (R04425, EC 4.2.1.99). Catalysed by aconitate hydratase A / 2-methylisocitrate dehydratase: LT85_2906.
5. (2S,3R)-3-Hydroxybutane-1,2,3-tricarboxylate <=> Succinate. (2S,3R)-3-Hydroxybutane-1,2,3-tricarboxylate <=> Pyruvate + Succinate (R00409, EC 4.1.3.30). Catalysed by isocitrate/methylisocitrate lyase: LT85_3195; methylisocitrate lyase: LT85_3289.
6. Succinate <=> Fumarate. Reaction R02164 (LT85_2899, LT85_2898, LT85_2901, LT85_2900), as in step 8 of module M00009.
7. Fumarate <=> (S)-Malate. Reaction R01082 (LT85_3866, LT85_3630), as in step 9 of module M00009.
8. (S)-Malate <=> Oxaloacetate. Reaction R00342 (LT85_2903), as in step 10 of module M00009.

[Glyoxylate cycle (module M00012, complete in this genome)]
1. Acetyl-CoA + Oxaloacetate <=> Citrate. Reaction R00351 (LT85_2896, LT85_3106, LT85_3593, LT85_3288), as in step 1 of module M00009.
2. Citrate => cis-Aconitate. Reaction R01325 (LT85_2906), as in step 2 of module M00009.
3. cis-Aconitate => Isocitrate. Reaction R01900 (LT85_2906), as in step 2 of module M00009.
4. Isocitrate => Glyoxylate. Isocitrate <=> Succinate + Glyoxylate (R00479, EC 4.1.3.1). Catalysed by isocitrate/methylisocitrate lyase: LT85_3195.
5. Acetyl-CoA + Glyoxylate <=> (S)-Malate. (S)-Malate + CoA <=> Acetyl-CoA + H2O + Glyoxylate (R00472, EC 2.3.3.9). Catalysed by malate synthase: LT85_2202.
6. (S)-Malate <=> Oxaloacetate. Reaction R00342 (LT85_2903), as in step 10 of module M00009.

[Entner-Doudoroff pathway, glucose-6P => glyceraldehyde-3P + pyruvate (module M00008, complete in this genome)]
1. beta-D-Glucose 6-phosphate => D-Glucono-1,5-lactone 6-phosphate. Reaction R02736 (LT85_3315, LT85_3323), as in step 1 of module M00004.
2. D-Glucono-1,5-lactone 6-phosphate => 6-Phospho-D-gluconate. Reaction R02035 (LT85_0232, LT85_1063), as in step 2 of module M00004.
3. 6-Phospho-D-gluconate => 2-Dehydro-3-deoxy-6-phospho-D-gluconate. 6-Phospho-D-gluconate <=> 2-Dehydro-3-deoxy-6-phospho-D-gluconate + H2O (R02036, EC 4.2.1.12). Catalysed by phosphogluconate dehydratase: LT85_3313.
4. 2-Dehydro-3-deoxy-6-phospho-D-gluconate <=> D-Glyceraldehyde 3-phosphate + Pyruvate (R05605, EC 4.1.2.14). Catalysed by 2-dehydro-3-deoxyphosphogluconate aldolase / (4S)-4-hydroxy-2-oxoglutarate aldolase: LT85_3312.

[Glycine cleavage system (module M00621, complete in this genome)]
1. Glycine + Lipoylprotein <=> [Protein]-S8-aminomethyldihydrolipoyllysine + CO2 (R03425, EC 1.4.4.2). Catalysed by glycine cleavage system P protein (glycine dehydrogenase): LT85_2614.
2. [Protein]-S8-aminomethyldihydrolipoyllysine + Tetrahydrofolate <=> Dihydrolipoylprotein + 5,10-Methylenetetrahydrofolate + Ammonia (R04125, EC 2.1.2.10). Catalysed by glycine cleavage system T protein (aminomethyltransferase): LT85_2613.
3. Dihydrolipoylprotein => Lipoylprotein. Dihydrolipoylprotein + NAD+ <=> Lipoylprotein + NADH + H+ (R03815, EC 1.8.1.4). Catalysed by dihydrolipoyl dehydrogenase: LT85_2893, LT85_4069.
4. From the substrate of step 2: Glycine + Tetrahydrofolate => Ammonia + 5,10-Methylenetetrahydrofolate. Glycine + Tetrahydrofolate + NAD+ <=> 5,10-Methylenetetrahydrofolate + Ammonia + CO2 + NADH + H+ (R01221, EC 1.4.1.27). Catalysed by glycine cleavage system P protein (glycine dehydrogenase): LT85_2614; dihydrolipoyl dehydrogenase: LT85_2893, LT85_4069; glycine cleavage system T protein (aminomethyltransferase): LT85_2613; glycine cleavage system H protein: LT85_2615.

[Serine biosynthesis, glycerate-3P => serine (module M00020, complete in this genome)]
1. 3-Phospho-D-glycerate => 3-Phosphonooxypyruvate. 3-Phospho-D-glycerate + NAD+ <=> 3-Phosphonooxypyruvate + NADH + H+ (R01513, EC 1.1.1.95). Catalysed by D-3-phosphoglycerate dehydrogenase / 2-oxoglutarate reductase: LT85_4988.
2. 3-Phosphonooxypyruvate => O-Phospho-L-serine. O-Phospho-L-serine + 2-Oxoglutarate <=> 3-Phosphonooxypyruvate + L-Glutamate (R04173, EC 2.6.1.52). Catalysed by phosphoserine aminotransferase: LT85_4301.
3. O-Phospho-L-serine => L-Serine. O-Phospho-L-serine + H2O <=> L-Serine + Orthophosphate (R00582, EC 3.1.3.3). Catalysed by phosphoserine phosphatase: LT85_2867.

[Reductive pentose phosphate cycle (Calvin cycle) (module M00165, partly present)]
1. CO2 + D-Ribulose 1,5-bisphosphate => 3-Phospho-D-glycerate. Reaction R00024. No gene is listed for this step.
2. 3-Phospho-D-glycerate <=> 3-Phospho-D-glyceroyl phosphate. Reaction R01512 (LT85_4333), as in step 7 of module M00001.
3. 3-Phospho-D-glyceroyl phosphate <=> D-Glyceraldehyde 3-phosphate. Reaction R01061 (LT85_1248), as in step 6 of module M00001.
4. D-Glyceraldehyde 3-phosphate <=> Glycerone phosphate. Reaction R01015 (LT85_3150), as in step 5 of module M00001.
5. D-Glyceraldehyde 3-phosphate + Glycerone phosphate <=> D-Fructose 1,6-bisphosphate. Reaction R01068 (LT85_2037, LT85_4331), as in step 4 of module M00001.
6. D-Fructose 1,6-bisphosphate => D-Fructose 6-phosphate. D-Fructose 1,6-bisphosphate + H2O <=> D-Fructose 6-phosphate + Orthophosphate (R00762, EC 3.1.3.11). Catalysed by fructose-1,6-bisphosphatase I: LT85_1203.
7. D-Fructose 6-phosphate + D-Glyceraldehyde 3-phosphate <=> D-Erythrose 4-phosphate + D-Xylulose 5-phosphate. Reaction R01067 (LT85_1246), as in step 8 of module M00004.
8. D-Erythrose 4-phosphate + Glycerone phosphate => Sedoheptulose 1,7-bisphosphate. Sedoheptulose 1,7-bisphosphate <=> Glycerone phosphate + D-Erythrose 4-phosphate (R01829, EC 4.1.2.13). Catalysed by fructose-bisphosphate aldolase, class I: LT85_2037; fructose-bisphosphate aldolase, class II: LT85_4331.
9. From the product of step 7: D-Erythrose 4-phosphate + D-Fructose 6-phosphate <=> Sedoheptulose 7-phosphate + D-Glyceraldehyde 3-phosphate. Reaction R08575 (LT85_1631, LT85_3328), as in step 7 of module M00004.
10. From the product of step 8: Sedoheptulose 1,7-bisphosphate => Sedoheptulose 7-phosphate. Reaction R01845. No gene is listed for this step.
11. Sedoheptulose 7-phosphate + D-Glyceraldehyde 3-phosphate <=> D-Ribose 5-phosphate + D-Xylulose 5-phosphate. Reaction R01641 (LT85_1246), as in step 6 of module M00004.
12. D-Ribose 5-phosphate <=> D-Ribulose 5-phosphate. Reaction R01056 (LT85_3465), as in step 5 of module M00004.
13. From the product of step 11: D-Xylulose 5-phosphate <=> D-Ribulose 5-phosphate. Reaction R01529 (LT85_0774), as in step 4 of module M00004.
14. D-Ribulose 5-phosphate => D-Ribulose 1,5-bisphosphate. Reaction R01523. No gene is listed for this step.

[Formaldehyde assimilation, serine pathway (module M00346, partly present)]
1. Glycine => L-Serine. 5,10-Methylenetetrahydrofolate + Glycine + H2O <=> Tetrahydrofolate + L-Serine (R00945, EC 2.1.2.1). Catalysed by glycine hydroxymethyltransferase: LT85_1454, LT85_3891.
2. L-Serine => Hydroxypyruvate. L-Serine + Glyoxylate <=> Hydroxypyruvate + Glycine (R00588, EC 2.6.1.45). Catalysed by alanine-glyoxylate transaminase / serine-glyoxylate transaminase / serine-pyruvate transaminase: LT85_0048.
3. Hydroxypyruvate => D-Glycerate. Reaction R01388. No gene is listed for this step.
4. D-Glycerate => 2-Phospho-D-glycerate. D-Glycerate + ATP <=> 2-Phospho-D-glycerate + ADP (R08572, EC 2.7.1.165). Catalysed by glycerate 2-kinase: LT85_3979.
5. 2-Phospho-D-glycerate <=> Phosphoenolpyruvate. Reaction R00658 (LT85_3516), as in step 9 of module M00001.
6. Phosphoenolpyruvate => Oxaloacetate. Orthophosphate + Oxaloacetate <=> H2O + Phosphoenolpyruvate + CO2 (R00345, EC 4.1.1.31). Catalysed by phosphoenolpyruvate carboxylase: LT85_3358.
7. Oxaloacetate <=> (S)-Malate. Reaction R00342 (LT85_2903), as in step 10 of module M00009.
8. (S)-Malate => L-Malyl-CoA. Reaction R01256. No gene is listed for this step.
9. L-Malyl-CoA <=> Glyoxylate. Reaction R00473. No gene is listed for this step.
10. Glyoxylate => Glycine. Reaction R00588 (LT85_0048), as in step 2 of module M00346.

[Further reactions]
  Acetyl-CoA => Malonyl-CoA. ATP + Acetyl-CoA + HCO3- <=> ADP + Orthophosphate + Malonyl-CoA (R00742, EC 6.4.1.2). Catalysed by acetyl-CoA carboxylase, biotin carboxylase subunit: LT85_0858; acetyl-CoA carboxylase carboxyl transferase subunit alpha: LT85_2306; acetyl-CoA carboxylase carboxyl transferase subunit beta: LT85_2744; acetyl-CoA carboxylase biotin carboxyl carrier protein: LT85_0859.
  3-Hydroxypropionyl-CoA => Propenoyl-CoA. 3-Hydroxypropionyl-CoA <=> Propenoyl-CoA + H2O (R03045, EC 4.2.1.17). Catalysed by 3-hydroxyacyl-CoA dehydrogenase / enoyl-CoA hydratase / 3-hydroxybutyryl-CoA epimerase: LT85_3596.
  Crotonoyl-CoA <=> (S)-3-Hydroxybutanoyl-CoA. (S)-3-Hydroxybutanoyl-CoA <=> Crotonoyl-CoA + H2O (R03026, EC 4.2.1.17). Catalysed by 3-hydroxyacyl-CoA dehydrogenase / enoyl-CoA hydratase / 3-hydroxybutyryl-CoA epimerase: LT85_3596.
  (S)-3-Hydroxybutanoyl-CoA <=> Acetoacetyl-CoA. (S)-3-Hydroxybutanoyl-CoA + NAD+ <=> Acetoacetyl-CoA + NADH + H+ (R01975, EC 1.1.1.35). Catalysed by 3-hydroxyacyl-CoA dehydrogenase / enoyl-CoA hydratase / 3-hydroxybutyryl-CoA epimerase: LT85_3596; 3-hydroxyacyl-CoA dehydrogenase: LT85_0591, LT85_3941.
  Acetoacetyl-CoA <=> Acetyl-CoA. 2 Acetyl-CoA <=> CoA + Acetoacetyl-CoA (R00238, EC 2.3.1.16, 2.3.1.9). Catalysed by acetyl-CoA C-acetyltransferase: LT85_0322, LT85_2561, LT85_3595, LT85_3940, LT85_4862.
  Pyruvate => Phosphoenolpyruvate. ATP + Pyruvate + H2O <=> AMP + Phosphoenolpyruvate + Orthophosphate (R00199, EC 2.7.9.2). Catalysed by pyruvate, water dikinase: LT85_3413.
  Acetoacetyl-CoA <=> (R)-3-Hydroxybutanoyl-CoA. (R)-3-Hydroxybutanoyl-CoA + NADP+ <=> Acetoacetyl-CoA + NADPH + H+ (R01977, EC 1.1.1.36). Catalysed by acetoacetyl-CoA reductase: LT85_2875.
  Glyoxylate + L-Glutamate => 2-Oxoglutarate + Glycine. Glycine + 2-Oxoglutarate <=> Glyoxylate + L-Glutamate (R00372, EC 2.6.1.44). Catalysed by alanine-glyoxylate transaminase / serine-glyoxylate transaminase / serine-pyruvate transaminase: LT85_0048.
  Glyoxylate => Glycine. L-Alanine + Glyoxylate <=> Pyruvate + Glycine (R00369, EC 2.6.1.44). Catalysed by alanine-glyoxylate transaminase / serine-glyoxylate transaminase / serine-pyruvate transaminase: LT85_0048.
  Acetate => Acetyl-CoA. ATP + Acetate + CoA <=> AMP + Diphosphate + Acetyl-CoA (R00235, EC 6.2.1.1). Catalysed by acetyl-CoA synthetase: LT85_1494, LT85_3863.
  10-Formyltetrahydrofolate => 5,10-Methenyltetrahydrofolate. 5,10-Methenyltetrahydrofolate + H2O <=> 10-Formyltetrahydrofolate + H+ (R01655, EC 3.5.4.9). Catalysed by methylenetetrahydrofolate dehydrogenase (NADP+) / methenyltetrahydrofolate cyclohydrolase: LT85_1082.
  5,10-Methenyltetrahydrofolate => 5,10-Methylenetetrahydrofolate. 5,10-Methylenetetrahydrofolate + NADP+ <=> 5,10-Methenyltetrahydrofolate + NADPH (R01220, EC 1.5.1.5). Catalysed by methylenetetrahydrofolate dehydrogenase (NADP+) / methenyltetrahydrofolate cyclohydrolase: LT85_1082.
  5,10-Methylenetetrahydrofolate => 5-Methyltetrahydrofolate. 5-Methyltetrahydrofolate + NAD+ <=> 5,10-Methylenetetrahydrofolate + NADH + H+ (R07168, EC 1.5.1.54). Catalysed by methylenetetrahydrofolate reductase (NADH): LT85_1861, LT85_4580.
  3-Oxopropanoate => Acetyl-CoA. 3-Oxopropanoate + CoA + NAD+ <=> Acetyl-CoA + CO2 + NADH + H+ (R00705, EC 1.2.1.18, 1.2.1.27). Catalysed by malonate-semialdehyde dehydrogenase (acetylating) / methylmalonate-semialdehyde dehydrogenase: LT85_1842, LT85_4970.
  3-Oxopropanoate => Acetyl-CoA. 3-Oxopropanoate + CoA + NADP+ <=> Acetyl-CoA + CO2 + NADPH + H+ (R00706, EC 1.2.1.18). Catalysed by malonate-semialdehyde dehydrogenase (acetylating) / methylmalonate-semialdehyde dehydrogenase: LT85_1842, LT85_4970.
  2-Dehydro-3-deoxy-D-gluconate => 2-Dehydro-3-deoxy-6-phospho-D-gluconate. ATP + 2-Dehydro-3-deoxy-D-gluconate <=> ADP + 2-Dehydro-3-deoxy-6-phospho-D-gluconate (R01541, EC 2.7.1.45). Catalysed by 2-dehydro-3-deoxygluconokinase: LT85_3494.
  (S)-Malate <=> Pyruvate + CO2. (S)-Malate + NADP+ <=> Pyruvate + CO2 + NADPH + H+ (R00216, EC 1.1.1.40). Catalysed by malate dehydrogenase (oxaloacetate-decarboxylating)(NADP+): LT85_0940, LT85_1489.
  L-Serine => O-Acetyl-L-serine. L-Serine + Acetyl-CoA <=> O-Acetyl-L-serine + CoA (R00586, EC 2.3.1.30). Catalysed by serine O-acetyltransferase: LT85_0896, LT85_2299.
  D-Ribose 5-phosphate <=> 5-Phospho-alpha-D-ribose 1-diphosphate. ATP + D-Ribose 5-phosphate <=> AMP + 5-Phospho-alpha-D-ribose 1-diphosphate (R01049, EC 2.7.6.1). Catalysed by ribose-phosphate pyrophosphokinase: LT85_0672.
  2-Oxoglutarate <=> L-Glutamate. L-Glutamate + NADP+ + H2O <=> 2-Oxoglutarate + Ammonia + NADPH + H+ (R00248, EC 1.4.1.3). Catalysed by glutamate dehydrogenase (NAD(P)+): LT85_4535.
  Pyruvate => Acetyl-CoA. Pyruvate + CoA + NAD+ <=> Acetyl-CoA + CO2 + NADH + H+ (R00209, EC 1.2.1.104). Catalysed by pyruvate dehydrogenase E1 component: LT85_3585, LT85_4072; dihydrolipoyl dehydrogenase: LT85_2893, LT85_4069; pyruvate dehydrogenase E2 component (dihydrolipoyllysine-residue acetyltransferase): LT85_4071.
  2-Oxoglutarate => Succinyl-CoA. 2-Oxoglutarate + CoA + NAD+ <=> Succinyl-CoA + CO2 + NADH + H+ (R08549, EC 1.2.1.105). Catalysed by 2-oxoglutarate dehydrogenase E1 component: LT85_2895; dihydrolipoyl dehydrogenase: LT85_2893, LT85_4069; 2-oxoglutarate dehydrogenase E2 component (dihydrolipoamide succinyltransferase): LT85_2894.
  alpha-D-Glucose 6-phosphate <=> beta-D-Fructose 6-phosphate (R02740, EC 5.3.1.9). Catalysed by glucose-6-phosphate isomerase: LT85_3314.
  L-Serine => Ammonia + Pyruvate. L-Serine <=> Pyruvate + Ammonia (R00220, EC 4.3.1.17, 4.3.1.19). Catalysed by L-serine dehydratase: LT85_1482; threonine dehydratase: LT85_0685; L-serine/L-threonine ammonia-lyase: LT85_4864.
  Formate => CO2. Formate + NAD+ <=> H+ + CO2 + NADH (R00519, EC 1.17.1.9). Catalysed by formate dehydrogenase major subunit: LT85_0914, LT85_1060; formate dehydrogenase iron-sulfur subunit: LT85_0912, LT85_1059; formate dehydrogenase subunit delta: LT85_1062; formate dehydrogenase subunit gamma: LT85_0911, LT85_1058.
  D-Gluconic acid => 6-Phospho-D-gluconate. ATP + D-Gluconic acid <=> ADP + 6-Phospho-D-gluconate (R01737, EC 2.7.1.12). Catalysed by gluconokinase: LT85_4982.
  Formaldehyde => Formate. S-Formylglutathione + H2O <=> Formate + Glutathione (R00527, EC 3.1.2.12). Catalysed by S-formylglutathione hydrolase: LT85_2199.
  Formaldehyde => Formate. Formaldehyde + NAD+ + H2O <=> Formate + NADH + H+ (R00604, EC 1.2.1.46). Catalysed by glutathione-independent formaldehyde dehydrogenase: LT85_1478.
  Formaldehyde => Formate. S-(Hydroxymethyl)glutathione + NAD+ <=> S-Formylglutathione + NADH + H+ (R06983, EC 1.1.1.284). Catalysed by S-(hydroxymethyl)glutathione dehydrogenase / alcohol dehydrogenase: LT85_2198.
  Formaldehyde => 5,10-Methylenetetrahydromethanopterin. 5,6,7,8-Tetrahydromethanopterin + Formaldehyde <=> 5,10-Methylenetetrahydromethanopterin + H2O (R08058, EC 4.2.1.147). Catalysed by 5,6,7,8-tetrahydromethanopterin hydro-lyase: LT85_1433.

[Modules complete in this genome]
  Serine biosynthesis, glycerate-3P => serine (M00020)
  Citrate cycle, first carbon oxidation, oxaloacetate => 2-oxoglutarate (M00010)
  Citrate cycle, second carbon oxidation, 2-oxoglutarate => oxaloacetate (M00011)
  Glyoxylate cycle (M00012)
  Glycolysis, core module involving three-carbon compounds (M00002)
  Pentose phosphate pathway (Pentose phosphate cycle) (M00004)
  PRPP biosynthesis, ribose-5P => PRPP (M00005)
  Pentose phosphate pathway, oxidative phase, glucose-6P => ribulose-5P (M00006)
  Glycolysis (Embden-Meyerhof pathway), glucose => pyruvate (M00001)
  Pentose phosphate pathway, non-oxidative phase, fructose-6P => ribose-5P (M00007)
  Entner-Doudoroff pathway, glucose-6P => glyceraldehyde-3P + pyruvate (M00008)
  Citrate cycle (TCA cycle, Krebs cycle) (M00009)
  Glycine cleavage system (M00621)
  CAM (Crassulacean acid metabolism), dark (M00168)
  Pyruvate oxidation, pyruvate => acetyl-CoA (M00307)
  Methylcitrate cycle (M00982)
